Path2Models BMID000000140878: Dioxin degradation
Organism: Eggerthella lenta (strain ATCC 25559 / DSM 2243 / JCM 9979 / NCTC 11813 / VPI 0255)
2 reactions and 2 genes.
The model assigns no subsystems; reactions are grouped by the KEGG pathway of their KEGG reaction, so a group may be only a fragment of its pathway. Arrows are two-way because the pipeline did not curate directions.

1. 4-Oxalocrotonate carboxy-lyase, EC 4.1.1.77
   H(+) + (3E)-2-oxohex-3-enedioate <-> CO(2) + 2-Hydroxy-2,4-pentadienoate  (intracellular)
   KEGG R02602

2. acetaldehyde:NAD+ oxidoreductase (CoA-acetylating), EC 1.2.1.10
   H(+) + NADH(2-) + acetyl-CoA(4-) <-> CoA + acetaldehyde + NAD(+)  (intracellular)
   Genes: MetaCyc_GHWY_1867_MONOMER or MetaCyc_GHWY_2528_MONOMER
   KEGG R00228

Genes: MetaCyc_GHWY_1867_MONOMER, MetaCyc_GHWY_2528_MONOMER